One subsystem of EMBL GEMs Collinsella massiliensis GD3, a genome-scale metabolic model of Collinsella massiliensis GD3: 59 reactions and 29 genes.
The model file names no subsystems; reactions are grouped by the subsystem or pathway that their identifiers have in BiGG, VMH, KEGG or MetaCyc, so a group may be only a fragment of its pathway.

reaction | equation | compartment | EC | gene rule | PMID
Adenine deaminase | Adenine + H+ + H2O -> Hypoxanthine + Ammonium | cytosol | 3.5.4.2 | WP_019239521.1 | -
Hypoxanthine dehydrogenase | H2O + Hypoxanthine + NAD+ -> H+ + NADH + Xanthine | cytosol | 1.17.1.4 | - | -
Xanthine phosphoribosyltransferase | 5-Phospho-alpha-D-ribose 1-diphosphate + Xanthine -> Diphosphate + Xanthosine 5'-phosphate | cytosol | 2.4.2.8 | WP_019239298.1 | -
Hypoxanthine phosphoribosyltransferase (Hypoxanthine) | Hypoxanthine + 5-Phospho-alpha-D-ribose 1-diphosphate -> IMP + Diphosphate | cytosol | 2.4.2.8 | WP_019240087.1 | -
Adenylate kinase | AMP + ATP <-> 2 ADP | cytosol | 2.7.4.3 | WP_019239623.1 | -
Adentylate kinase (GTP) | AMP + GTP <-> ADP + GDP | cytosol | 2.7.4.4 | WP_019238629.1 or WP_019239623.1 | -
Adenosine kinase | Adenosine + ATP -> ADP + AMP + H+ | cytosol | 2.7.1.74 | WP_019239623.1 | -
Adenine phosphoribosyltransferase | Adenine + 5-Phospho-alpha-D-ribose 1-diphosphate -> AMP + Diphosphate | cytosol | 2.4.2.8 | WP_019238581.1 | -
Ap4A synthetase | 2 ATP + H+ -> P1,P4-Bis(5'-adenosyl) tetraphosphate + Diphosphate | cytosol | 2.7.7 | WP_019239109.1 | -
Ap4A hydrolase | P1,P4-Bis(5'-adenosyl) tetraphosphate + H2O -> 2 ADP + 2 H+ | cytosol | 3.6.1.41 | - | -
ATP amine hydrolysis (spontaneous) | ATP + H+ + H2O -> ITP + Ammonium | cytosol | 3.5.4.18 | none (spontaneous) | -
Adentylate kinase (ITP) | AMP + ITP <-> ADP + IDP | cytosol | - | WP_019239623.1 | -
Nucleoside-triphosphatase (ITP) | H2O + ITP -> H+ + IDP + Phosphate | cytosol | 3.6.1.5 | WP_019239382.1 | -
Nucleoside triphosphate pyrophosphorylase (itp) | H2O + ITP -> H+ + IMP + Diphosphate | cytosol | 3.6.1.8 | WP_019239122.1 or WP_019239465.1 | -
Cytosine deaminase | Cytosine + H+ + H2O -> Ammonium + Uracil | cytosol | 3.5.4.1 | WP_019247000.1 | -
Uracil phosphoribosyltransferase | 5-Phospho-alpha-D-ribose 1-diphosphate + Uracil -> Diphosphate + UMP | cytosol | 2.4.2.9 | WP_019238636.1 or WP_019240050.1 | -
UMP kinase | ATP + UMP <-> ADP + UDP | cytosol | 2.7.4.4 | WP_019238565.1 | -
Cytidylate kinase (CMP) | ATP + CMP <-> ADP + CDP | cytosol | 2.7.4.25 | WP_019238565.1 | -
Ribonucleoside-diphosphate reductase (CDP) | CDP + Reduced thioredoxin -> DCDP + H2O + Oxidized thioredoxin | cytosol | 1.17.4.1 | WP_019239166.1 or WP_019239863.1 | -
Cytidylate kinase (dCMP) | ATP + DCMP <-> ADP + DCDP | cytosol | 2.7.4.25 | WP_019238565.1 | -
Nucleoside-diphosphate kinase (ATP:dCDP) | ATP + DCDP <-> ADP + DCTP | cytosol | 2.7.4.6 | - | -
Nucleoside triphosphate pyrophosphorylase (dctp) | DCTP + H2O -> DCMP + H+ + Diphosphate | cytosol | 3.6.1.65 | WP_019239465.1 | -
Diguanylate cyclase | 2 GTP -> 2 Diphosphate + Cyclic diguanosine monophosphate | cytosol | - | WP_019239280.1 or WP_019239362.1 or WP_019240098.1 or WP_081596307.1 | -
GTP diphosphohydrolase | GTP + 2 H2O -> GMP + 2 H+ + 2 Phosphate | cytosol | 3.6.1.5 | WP_019239490.1 | -
Guanylate kinase (GMP:ATP) | ATP + GMP <-> ADP + GDP | cytosol | 2.7.4.8 | WP_019238629.1 | -
GTP amine hydrolysis (spontaneous) | GTP + H+ + H2O -> Ammonium + XTP | cytosol | - | none (spontaneous) | -
Nucleoside triphosphate pyrophosphorylase (xtp) | H2O + XTP -> H+ + Diphosphate + Xanthosine 5'-phosphate | cytosol | 3.6.1.66 | WP_019239122.1 | -
Inosine hydrolase | H2O + Inosine -> Hypoxanthine + D-Ribose | cytosol | 3.2.2.8 | WP_019239480.1 | -
Linear diguanylate phosphodiesterase | H2O + 5-Phosphoguanylyl(3->5)guanosine -> 2 GMP + H+ | cytosol | - | - | -
Nucleoside-diphosphate kinase (ATP:UDP) | ATP + UDP <-> ADP + UTP | cytosol | 2.7.4.6 | - | -
Nucleoside triphosphate pyrophosphorylase (utp) | H2O + UTP -> H+ + Diphosphate + UMP | cytosol | 3.6.1.8 | WP_019239465.1 | -
Ribonucleoside triphosphate reductase  UTP | Reduced thioredoxin + UTP -> DUTP + H2O + Oxidized thioredoxin | cytosol | 1.17.4.2 | WP_019238862.1 | -
DUTP diphosphatase | DUTP + H2O -> DUMP + H+ + Diphosphate | cytosol | 3.6.1.23 | WP_019238587.1 or WP_019239465.1 | -
Thymidylate synthase | DUMP + 5,10-Methylenetetrahydrofolate -> 7,8-Dihydrofolate + DTMP | cytosol | 2.1.1.45 | WP_019238458.1 | -
DTMP kinase | ATP + DTMP <-> ADP + DTDP | cytosol | 2.7.4.9 | WP_019239214.1 | -
Nucleoside-diphosphate kinase (ATP:dTDP) | ATP + DTDP <-> ADP + DTTP | cytosol | 2.7.4.6 | - | -
Nucleoside triphosphate pyrophosphorylase (dttp) | DTTP + H2O -> DTMP + H+ + Diphosphate | cytosol | 3.6.1.19 | WP_019239465.1 | -
Uridylate kinase (dUMP) | ATP + DUMP <-> ADP + DUDP | cytosol | 2.7.4.9 | - | -
Nicotinate-nucleotide adenylyltransferase | ATP + H+ + Nicotinate D-ribonucleotide <-> Deamino-NAD+ + Diphosphate | cytosol | 2.7.7.18 | WP_019238526.1 | -
Nucleoside-triphosphatase (GTP) | GTP + H2O -> GDP + H+ + Phosphate | cytosol | 3.6.5.6 | WP_019239382.1 | -
Nucleoside-triphosphatase (CTP) | CTP + H2O -> CDP + H+ + Phosphate | cytosol | 3.6.1.5 | WP_019239382.1 | -
Nucleoside triphosphate pyrophosphorylase (gtp) | GTP + H2O -> GMP + H+ + Diphosphate | cytosol | 3.6.1.8 | WP_019239465.1 | -
Nucleoside triphosphate pyrophosphorylase (ctp) | CTP + H2O -> CMP + H+ + Diphosphate | cytosol | 3.6.1.8 | WP_019239465.1 | -
Nucleoside triphosphate pyrophosphorylase (atp) | ATP + H2O -> AMP + H+ + Diphosphate | cytosol | 3.6.1.8 | WP_019239465.1 | -
Pyruvate kinase(2) | H+ + Phosphoenolpyruvate + UDP -> Pyruvate + UTP | cytosol | 2.7.1.40 | - | -
Ribonucleoside-diphosphate reductase (ADP) | ADP + Reduced thioredoxin -> DADP + H2O + Oxidized thioredoxin | cytosol | 1.17.4.1 | WP_019239166.1 or WP_019239863.1 | -
Deoxyadenylate kinase | ATP + DAMP <-> ADP + DADP | cytosol | 2.7.4.3 | WP_019239623.1 or WP_019247054.1 | -
Ribonucleoside-diphosphate reductase (GDP) | GDP + Reduced thioredoxin -> DGDP + H2O + Oxidized thioredoxin | cytosol | 1.17.4.1 | WP_019239166.1 or WP_019239863.1 | -
Deoxyguanylate kinase (dGMP:ATP) | ATP + DGMP <-> ADP + DGDP | cytosol | 2.7.4.8 | WP_019238629.1 | -
Nucleoside-diphosphate kinase (ATP:dGDP) | ATP + DGDP <-> ADP + DGTP | cytosol | 2.7.4.6 | - | -
Nucleoside triphosphate pyrophosphorylase (dgtp) | DGTP + H2O -> DGMP + H+ + Diphosphate | cytosol | 3.6.1.19 | WP_019239465.1 | -
Nucleoside triphosphate tripolyhydrolase | DGTP + H2O -> Deoxyguanosine + Inorganic triphosphate | cytosol | 3.1.5.1 | WP_019238479.1 | -
Purine-nucleoside phosphorylase (Deoxyguanosine) | Deoxyguanosine + Phosphate <-> 2-Deoxy-D-ribose 1-phosphate + Guanine | cytosol | 2.4.2.4 | - | -
Guanine phosphoribosyltransferase | Guanine + 5-Phospho-alpha-D-ribose 1-diphosphate -> GMP + Diphosphate | cytosol | 2.4.2.8 | WP_019240087.1 | -
Ribonucleoside-diphosphate reductase (UDP) | Reduced thioredoxin + UDP -> DUDP + H2O + Oxidized thioredoxin | cytosol | 1.17.4.1 | WP_019239166.1 or WP_019239863.1 | -
Ribonucleoside triphosphate reductase  ATP | ATP + Reduced thioredoxin -> DATP + H2O + Oxidized thioredoxin | cytosol | 1.17.4.2 | WP_019238862.1 | -
Nucleoside triphosphate pyrophosphorylase (datp) | DATP + H2O -> DAMP + H+ + Diphosphate | cytosol | 3.6.1.19 | WP_019239465.1 | -
Ribonucleoside triphosphate reductase  GTP | GTP + Reduced thioredoxin -> DGTP + H2O + Oxidized thioredoxin | cytosol | 1.17.4.2 | WP_019238862.1 | -
Ribonucleoside triphosphate reductase  CTP | CTP + Reduced thioredoxin -> DCTP + H2O + Oxidized thioredoxin | cytosol | 1.17.4.2 | WP_019238862.1 | -

Subsystem: Nucleotide Salvage Pathway